allOutput (diCenzo-GC/S_meliloti_pSymA_swapping): Thiamine metabolism
Organism: an organism or community that the file does not name
7 reactions and 9 genes.
The model file names no subsystems; reactions are grouped by the subsystem or pathway that their identifiers have in BiGG, VMH, KEGG or MetaCyc, so a group may be only a fragment of its pathway.

- ATP + Thiamin <=> TPP + AMP in the cytosol. ATP:thiamin pyrophosphotransferase (EC 2.7.6.2), encoded by Annotated_BL225C.CDS.10157.
- ATP + Toxopyrimidine <=> ADP + 4-Amino-5-phosphomethyl-2-methylpyrimidine in the cytosol. ATP:4-amino-5-hydroxymethyl-2-methylpyrimidine 5-phosphotransferase (EC 2.7.1.49), encoded by Annotated_BL225C.CDS.12312.
- ATP + 4-Amino-5-phosphomethyl-2-methylpyrimidine <=> ADP + 4-Amino-2-methyl-5-diphosphomethylpyrimidine in the cytosol. ATP:4-amino-2-methyl-5-phosphomethylpyrimidine phosphotransferase (EC 2.7.4.7), encoded by Annotated_BL225C.CDS.12312.
- H+ + 4-Methyl-5--2-phosphoethyl-thiazole + 4-Amino-2-methyl-5-diphosphomethylpyrimidine <=> PPi + Thiamine phosphate in the cytosol. 2-Methyl-4-amino-5-hydroxymethylpyrimidine-diphosphate:4-methyl-5- (EC 2.5.1.3), encoded by Annotated_BL225C.CDS.9744 or Annotated_BL225C.CDS.13410.
- ATP + Thiamine phosphate => TPP + ADP in the cytosol. ATP:thiamin-phosphate phosphotransferase (EC 2.7.4.16), encoded by unknown gene.
- H+ + Pyruvate + Glyceraldehyde3-phosphate => CO2 + 1-deoxy-D-xylulose5-phosphate in the cytosol. 1-Deoxy-D-xylulose-5-phosphate pyruvate-lyase (carboxylating) (EC 2.2.1.7), encoded by Annotated_BL225C.CDS.7637.
- Glycine => 3 H+ + Iminoglycine in the cytosol. glycine oxidase (EC 1.4.3.19), encoded by (Annotated_BL225C.CDS.12230 or Annotated_BL225C.CDS.13413) or (Annotated_BL225C.CDS.10779 or Annotated_BL225C.CDS.3961).

Genes: Annotated_BL225C.CDS.10157, Annotated_BL225C.CDS.9744, Annotated_BL225C.CDS.13410, Annotated_BL225C.CDS.12312, Annotated_BL225C.CDS.7637, Annotated_BL225C.CDS.12230, Annotated_BL225C.CDS.13413, Annotated_BL225C.CDS.10779, Annotated_BL225C.CDS.3961